2-Oxocarboxylic acid metabolism - Gluconobacter frateurii
KEGG pathway gfa01210
Organism: Gluconobacter frateurii (Prokaryotes > Bacteria > Alphaproteobacteria > Gluconobacter)
Derived from the reference map by orthology, which does not show that the pathway is active here.
Class: Pathway map

2-Oxocarboxylic acids, also called 2-oxo acids and alpha-keto acids, are the most elementary set of metabolites that includes pyruvate (2-oxopropanoate), 2-oxobutanoate, oxaloacetate (2-oxosuccinate) and 2-oxoglutarate. This diagram illustrates the architecture of chain extension and modification reaction modules for 2-oxocarboxylic acids. The chain extension module RM001 is a tricarboxylic pathway where acetyl-CoA derived carbon is used to extend the chain length by one. The chain modification modules RM002 (including RM032) and RM033, together with a reductive amination step (RC00006 or RC00036), generate basic and branched-chain amino acids, respectively. The modification module RM030 is used in the biosynthesis of glucosinolates, a class of plant secondary metabolites, for conversion to oxime followed by addition of thio-glucose moiety. Furthermore, the chain extension from 2-oxoadipate to 2-oxosuberate is followed by coenzyme B biosynthesis in methonogenic archaea.

Valine/isoleucine biosynthesis, pyruvate => valine / 2-oxobutanoate => isoleucine (module M00019, complete in this genome):
1. Pyruvate => (S)-2-Acetolactate. (S)-2-Acetolactate + CO2 <=> 2 Pyruvate (R00226, EC 2.2.1.6). Catalysed by acetolactate synthase I/II/III large subunit: ilvB (MKW11_05840); acetolactate synthase I/III small subunit: ilvN (MKW11_05845).
2. (S)-2-Acetolactate <=> 3-Hydroxy-3-methyl-2-oxobutanoic acid (R05071, EC 1.1.1.86). Catalysed by ketol-acid reductoisomerase: ilvC (MKW11_05850).
3. 3-Hydroxy-3-methyl-2-oxobutanoic acid => (R)-2,3-Dihydroxy-3-methylbutanoate. (R)-2,3-Dihydroxy-3-methylbutanoate + NADP+ <=> 3-Hydroxy-3-methyl-2-oxobutanoic acid + NADPH + H+ (R04440, EC 1.1.1.86). Catalysed by ketol-acid reductoisomerase: ilvC.
  Alternative to steps 2-3: (S)-2-Acetolactate => (R)-2,3-Dihydroxy-3-methylbutanoate. (R)-2,3-Dihydroxy-3-methylbutanoate + NADP+ <=> (S)-2-Acetolactate + NADPH + H+ (R04439, EC 1.1.1.86). Catalysed by ketol-acid reductoisomerase: ilvC.
4. (R)-2,3-Dihydroxy-3-methylbutanoate => 3-Methyl-2-oxobutanoic acid. (R)-2,3-Dihydroxy-3-methylbutanoate <=> 3-Methyl-2-oxobutanoic acid + H2O (R04441, EC 4.2.1.9). Catalysed by dihydroxy-acid dehydratase: ilvD (MKW11_15195).
5. 3-Methyl-2-oxobutanoic acid <=> L-Valine. L-Valine + 2-Oxoglutarate <=> 3-Methyl-2-oxobutanoic acid + L-Glutamate (R01214, EC 2.6.1.42). Catalysed by branched-chain amino acid aminotransferase: MKW11_02420.
6. New starting compound: 2-Oxobutanoate => (S)-2-Aceto-2-hydroxybutanoate. Pyruvate + 2-Oxobutanoate <=> (S)-2-Aceto-2-hydroxybutanoate + CO2 (R08648, EC 2.2.1.6). Catalysed by acetolactate synthase I/II/III large subunit: ilvB; acetolactate synthase I/III small subunit: ilvN.
7. (S)-2-Aceto-2-hydroxybutanoate <=> (R)-3-Hydroxy-3-methyl-2-oxopentanoate (R05069, EC 1.1.1.86). Catalysed by ketol-acid reductoisomerase: ilvC.
8. (R)-3-Hydroxy-3-methyl-2-oxopentanoate => (R)-2,3-Dihydroxy-3-methylpentanoate. (R)-2,3-Dihydroxy-3-methylpentanoate + NADP+ <=> (R)-3-Hydroxy-3-methyl-2-oxopentanoate + NADPH + H+ (R05068, EC 1.1.1.86). Catalysed by ketol-acid reductoisomerase: ilvC.
9. (R)-2,3-Dihydroxy-3-methylpentanoate => (S)-3-Methyl-2-oxopentanoic acid. (R)-2,3-Dihydroxy-3-methylpentanoate <=> (S)-3-Methyl-2-oxopentanoic acid + H2O (R05070, EC 4.2.1.9). Catalysed by dihydroxy-acid dehydratase: ilvD.
10. (S)-3-Methyl-2-oxopentanoic acid <=> L-Isoleucine. L-Isoleucine + 2-Oxoglutarate <=> (S)-3-Methyl-2-oxopentanoic acid + L-Glutamate (R02199, EC 2.6.1.42). Catalysed by branched-chain amino acid aminotransferase: MKW11_02420.

Ornithine biosynthesis, glutamate => ornithine (module M00028, complete in this genome):
1. L-Glutamate => N-Acetyl-L-glutamate. Acetyl-CoA + L-Glutamate <=> CoA + N-Acetyl-L-glutamate (R00259, EC 2.3.1.1). Catalysed by glutamate N-acetyltransferase / amino-acid N-acetyltransferase: argJ (MKW11_08600).
2. N-Acetyl-L-glutamate => N-Acetyl-L-glutamate 5-phosphate. ATP + N-Acetyl-L-glutamate <=> ADP + N-Acetyl-L-glutamate 5-phosphate (R02649, EC 2.7.2.8). Catalysed by acetylglutamate kinase: argB (MKW11_09180).
3. N-Acetyl-L-glutamate 5-phosphate => N-Acetyl-L-glutamate 5-semialdehyde. N-Acetyl-L-glutamate 5-semialdehyde + Orthophosphate + NADP+ <=> N-Acetyl-L-glutamate 5-phosphate + NADPH + H+ (R03443, EC 1.2.1.38). Catalysed by N-acetyl-gamma-glutamyl-phosphate reductase: argC (MKW11_02880).
4. N-Acetyl-L-glutamate 5-semialdehyde => N-Acetylornithine. N-Acetylornithine + 2-Oxoglutarate <=> N-Acetyl-L-glutamate 5-semialdehyde + L-Glutamate (R02283, EC 2.6.1.11). Catalysed by acetylornithine/N-succinyldiaminopimelate aminotransferase: MKW11_06480.
5. N-Acetylornithine => L-Ornithine. N-Acetylornithine + H2O <=> Acetate + L-Ornithine (R00669, EC 3.5.1.16). Catalysed by acetylornithine deacetylase: argE (MKW11_14530). Alternatively: N-Acetylornithine + L-Glutamate <=> L-Ornithine + N-Acetyl-L-glutamate (R02282, EC 2.3.1.35). Catalysed by glutamate N-acetyltransferase / amino-acid N-acetyltransferase: argJ.

Citrate cycle, first carbon oxidation, oxaloacetate => 2-oxoglutarate (module M00010, complete in this genome):
1. Oxaloacetate + Acetyl-CoA => Citrate. Citrate + CoA <=> Acetyl-CoA + H2O + Oxaloacetate (R00351, EC 2.3.3.1). Catalysed by citrate synthase: MKW11_10350.
2. Citrate => Isocitrate. Citrate <=> cis-Aconitate + H2O (R01325, EC 4.2.1.3). Catalysed by aconitate hydratase: acnA (MKW11_03515). Then: Isocitrate <=> cis-Aconitate + H2O (R01900, EC 4.2.1.3). Catalysed by aconitate hydratase: acnA. Alternatively: Citrate <=> Isocitrate (R01324, EC 4.2.1.3). Catalysed by aconitate hydratase: acnA.
3. Isocitrate => 2-Oxoglutarate. Isocitrate + NAD+ <=> 2-Oxoglutarate + CO2 + NADH + H+ (R00709, EC 1.1.1.41). Catalysed by isocitrate dehydrogenase (NAD+): MKW11_03510.

Leucine biosynthesis, 2-oxoisovalerate => 2-oxoisocaproate (module M00432, complete in this genome):
1. 3-Methyl-2-oxobutanoic acid + Acetyl-CoA => alpha-Isopropylmalate. alpha-Isopropylmalate + CoA <=> Acetyl-CoA + 3-Methyl-2-oxobutanoic acid + H2O (R01213, EC 2.3.3.13). Catalysed by 2-isopropylmalate synthase: MKW11_09415.
2. alpha-Isopropylmalate => (2R,3S)-3-Isopropylmalate. alpha-Isopropylmalate <=> 2-Isopropylmaleate + H2O (R03968, EC 4.2.1.33). Catalysed by 3-isopropylmalate/(R)-2-methylmalate dehydratase large subunit: leuC (MKW11_01030); 3-isopropylmalate/(R)-2-methylmalate dehydratase small subunit: leuD (MKW11_01025). Then: (2R,3S)-3-Isopropylmalate <=> 2-Isopropylmaleate + H2O (R04001, EC 4.2.1.33). Catalysed by 3-isopropylmalate/(R)-2-methylmalate dehydratase large subunit: leuC; 3-isopropylmalate/(R)-2-methylmalate dehydratase small subunit: leuD.
3. (2R,3S)-3-Isopropylmalate => 4-Methyl-2-oxopentanoate. (2R,3S)-3-Isopropylmalate + NAD+ <=> (2S)-2-Isopropyl-3-oxosuccinate + NADH + H+ (R04426, EC 1.1.1.85). Catalysed by 3-isopropylmalate dehydrogenase: leuB (MKW11_01020). Then: 4-Methyl-2-oxopentanoate + CO2 <=> (2S)-2-Isopropyl-3-oxosuccinate (R01652). Non-enzymatic.

Isoleucine biosynthesis, pyruvate => 2-oxobutanoate (module M00535, partly present):
1. Pyruvate => (R)-2-Methylmalate. Reaction R07399. No gene is listed for this step.
2. (R)-2-Methylmalate => 2-Methylmaleate. (R)-2-Methylmalate <=> 2-Methylmaleate + H2O (R03896, EC 4.2.1.35). Catalysed by 3-isopropylmalate/(R)-2-methylmalate dehydratase large subunit: leuC; 3-isopropylmalate/(R)-2-methylmalate dehydratase small subunit: leuD.
3. 2-Methylmaleate => D-erythro-3-Methylmalate. 2-Methylmaleate + H2O <=> D-erythro-3-Methylmalate (R03898, EC 4.2.1.35). Catalysed by 3-isopropylmalate/(R)-2-methylmalate dehydratase large subunit: leuC; 3-isopropylmalate/(R)-2-methylmalate dehydratase small subunit: leuD.
4. D-erythro-3-Methylmalate => 2-Oxobutanoate. 2-Oxobutanoate + CO2 + NADH + H+ <=> D-erythro-3-Methylmalate + NAD+ (R00994, EC 1.1.1.85). Catalysed by 3-isopropylmalate dehydrogenase: leuB.

Further reactions:
  L-Aspartate => 4-Phospho-L-aspartate. ATP + L-Aspartate <=> ADP + 4-Phospho-L-aspartate (R00480, EC 2.7.2.4). Catalysed by aspartate kinase: MKW11_00210.
  4-Phospho-L-aspartate => L-Aspartate 4-semialdehyde. L-Aspartate 4-semialdehyde + Orthophosphate + NADP+ <=> 4-Phospho-L-aspartate + NADPH + H+ (R02291, EC 1.2.1.11). Catalysed by aspartate-semialdehyde dehydrogenase: MKW11_04760.
  Links 2-Oxoglutarate + L-Phenylalanine and L-Glutamate + Phenylpyruvate. L-Phenylalanine + 2-Oxoglutarate <=> Phenylpyruvate + L-Glutamate (R00694, EC 2.6.1.1). Catalysed by aspartate aminotransferase: MKW11_01010, MKW11_01015, MKW11_03455.
  Links 2-Oxoglutarate + L-Tyrosine and L-Glutamate + 3-(4-Hydroxyphenyl)pyruvate. L-Tyrosine + 2-Oxoglutarate <=> 3-(4-Hydroxyphenyl)pyruvate + L-Glutamate (R00734, EC 2.6.1.1). Catalysed by aspartate aminotransferase: MKW11_01010, MKW11_01015, MKW11_03455.
  2-Oxoglutarate => Succinyl-CoA. 2-Oxoglutarate + CoA + NAD+ <=> Succinyl-CoA + CO2 + NADH + H+ (R08549, EC 1.2.1.105). Catalysed by 2-oxoglutarate dehydrogenase E1 component: MKW11_04780; dihydrolipoyl dehydrogenase: lpdA (MKW11_14425); 2-oxoglutarate dehydrogenase E2 component (dihydrolipoamide succinyltransferase): sucB (MKW11_05745).
  2-Oxoadipate => Glutaryl-CoA. 2-Oxoadipate + CoA + NAD+ <=> Glutaryl-CoA + CO2 + NADH + H+ (R01933, EC 1.2.1.-). Catalysed by dihydrolipoyl dehydrogenase: lpdA; 2-oxoglutarate dehydrogenase E2 component (dihydrolipoamide succinyltransferase): sucB.
  Pyruvate => Acetyl-CoA. Pyruvate + CoA + NAD+ <=> Acetyl-CoA + CO2 + NADH + H+ (R00209, EC 1.2.1.104). Catalysed by pyruvate dehydrogenase E1 component subunit alpha: pdhA (MKW11_14410); pyruvate dehydrogenase E1 component subunit beta: MKW11_14415; dihydrolipoyl dehydrogenase: lpdA; pyruvate dehydrogenase E2 component (dihydrolipoyllysine-residue acetyltransferase): MKW11_14420.
  3-Methyl-2-oxobutanoic acid => 2-Methylpropanoyl-CoA. 3-Methyl-2-oxobutanoic acid + CoA + NAD+ <=> 2-Methylpropanoyl-CoA + CO2 + NADH + H+ (R01210, EC 1.2.1.25). Catalysed by dihydrolipoyl dehydrogenase: lpdA.
  2-Oxobutanoate <=> (S)-2-Aminobutanoate. (S)-2-Aminobutanoate + 2-Oxoglutarate <=> 2-Oxobutanoate + L-Glutamate (R10991, EC 2.6.1.42). Catalysed by branched-chain amino acid aminotransferase: MKW11_02420.
  (S)-3-Methyl-2-oxopentanoic acid => (S)-2-Methylbutanoyl-CoA. (S)-3-Methyl-2-oxopentanoic acid + CoA + NAD+ <=> (S)-2-Methylbutanoyl-CoA + CO2 + NADH + H+ (R03171, EC 1.2.1.25). Catalysed by dihydrolipoyl dehydrogenase: lpdA.
  Oxaloacetate <=> L-Aspartate. L-Aspartate + 2-Oxoglutarate <=> Oxaloacetate + L-Glutamate (R00355, EC 2.6.1.1). Catalysed by aspartate aminotransferase: MKW11_01010, MKW11_01015, MKW11_03455.
  alpha-Isopropylmalate => (2R,3S)-3-Isopropylmalate. (2R,3S)-3-Isopropylmalate <=> alpha-Isopropylmalate (R10170, EC 4.2.1.33). Catalysed by 3-isopropylmalate/(R)-2-methylmalate dehydratase large subunit: leuC; 3-isopropylmalate/(R)-2-methylmalate dehydratase small subunit: leuD.
  (2R,3S)-3-Isopropylmalate => 4-Methyl-2-oxopentanoate. (2R,3S)-3-Isopropylmalate + NAD+ <=> 4-Methyl-2-oxopentanoate + CO2 + NADH + H+ (R10052, EC 1.1.1.85). Catalysed by 3-isopropylmalate dehydrogenase: leuB.
  4-Methyl-2-oxopentanoate <=> L-Leucine. L-Leucine + 2-Oxoglutarate <=> 4-Methyl-2-oxopentanoate + L-Glutamate (R01090, EC 2.6.1.42). Catalysed by branched-chain amino acid aminotransferase: MKW11_02420.
  4-Methyl-2-oxopentanoate => 3-Methylbutanoyl-CoA. 4-Methyl-2-oxopentanoate + CoA + NAD+ <=> 3-Methylbutanoyl-CoA + CO2 + NADH + H+ (R01651, EC 1.2.1.25). Catalysed by dihydrolipoyl dehydrogenase: lpdA.
  2-(2'-Methylthio)ethylmalic acid <=> 3-(2'-Methylthio)ethylmalic acid (R08620, EC 4.2.1.170). Catalysed by 3-isopropylmalate/(R)-2-methylmalate dehydratase large subunit: leuC.
  Links 2-Oxo-5-methylthiopentanoic acid and Homomethionine. 2-Oxo-5-methylthiopentanoic acid + L-Amino acid <=> Homomethionine + 2-Oxo acid (R08622, EC 2.6.1.-). Catalysed by branched-chain amino acid aminotransferase: MKW11_02420.
  2-(3'-Methylthio)propylmalic acid <=> 3-(3'-Methylthio)propylmalic acid (R08624, EC 4.2.1.170). Catalysed by 3-isopropylmalate/(R)-2-methylmalate dehydratase large subunit: leuC.
  Links 2-Oxo-6-methylthiohexanoic acid and Dihomomethionine. 2-Oxo-6-methylthiohexanoic acid + L-Amino acid <=> Dihomomethionine + 2-Oxo acid (R08626, EC 2.6.1.-). Catalysed by branched-chain amino acid aminotransferase: MKW11_02420.
  2-(4'-Methylthio)butylmalic acid <=> 3-(4'-Methylthio)butylmalic acid (R08628, EC 4.2.1.170). Catalysed by 3-isopropylmalate/(R)-2-methylmalate dehydratase large subunit: leuC.
  2-(5'-Methylthio)pentylmalic acid <=> 3-(5'-Methylthio)pentylmalic acid (R08634, EC 4.2.1.170). Catalysed by 3-isopropylmalate/(R)-2-methylmalate dehydratase large subunit: leuC.
  2-(6'-Methylthio)hexylmalic acid <=> 3-(6'-Methylthio)hexylmalic acid (R08641, EC 4.2.1.170). Catalysed by 3-isopropylmalate/(R)-2-methylmalate dehydratase large subunit: leuC.
  2-(7'-Methylthio)heptylmalic acid <=> 3-(7'-Methylthio)heptylmalic acid (R08645, EC 4.2.1.170). Catalysed by 3-isopropylmalate/(R)-2-methylmalate dehydratase large subunit: leuC.

Modules complete in this genome:
  Valine/isoleucine biosynthesis, pyruvate => valine / 2-oxobutanoate => isoleucine (M00019)
  Ornithine biosynthesis, glutamate => ornithine (M00028)
  Citrate cycle, first carbon oxidation, oxaloacetate => 2-oxoglutarate (M00010)
  Leucine biosynthesis, 2-oxoisovalerate => 2-oxoisocaproate (M00432)
  Pyruvate oxidation, pyruvate => acetyl-CoA (M00307)
